1262929.0 (lanl/friendlyNets): ubiquinol-8 biosynthesis (eukaryotic)
Organism: Prevotella sp. CAG:520
3 reactions.
The model file names no subsystems; reactions are grouped by the subsystem or pathway that their identifiers have in BiGG, VMH, KEGG or MetaCyc, so a group may be only a fragment of its pathway.

1. RXN-9277, EC 1.14.13.-
   NADPH + O2 + H+ + 3-Octaprenyl-4-hydroxybenzoate -> 3,4-dihydroxy-5-all-trans-octaprenylbenzoate + H2O + NADP  (cytosol)

2. 3-octaprenyl-4,5-dihydroxybenzoate methyltransferase, EC 2.1.1.114
   S-Adenosyl-L-methionine + 3,4-dihydroxy-5-all-trans-octaprenylbenzoate -> S-Adenosyl-homocysteine + H+ + 3-(3,7,11,15,19,23-octamethyltetracosa-2,6,10,14,18,22-hexaenyl) -4-hydroxy-5-methoxy-benzoic acid  (cytosol)

3. RXN-9283, EC 4.1.1.-
   3-(3,7,11,15,19,23-octamethyltetracosa-2,6,10,14,18,22-hexaenyl) -4-hydroxy-5-methoxy-benzoic acid + H+ -> CO2 + 2-Octaprenyl-6-methoxyphenol  (cytosol)